One subsystem of AGORA2 Escherichia coli KTE214, a genome-scale metabolic model of Escherichia coli KTE214, version 2.01: 15 reactions and 25 genes.

- S-Alkyl-L-cysteine S-oxide ⇌ 2-aminoacrylic acid + Alkyl sulfenate in the cytosol. S-Alkyl-L-cysteine S-oxide alkyl-sulfenate-lyase, encoded by WP_001314161.1 or A173_RS03880.
- Menaquinol 8 + Phosphoadenosine phosphosulfate → 2 H+ + Menaquinone 8 + adenosine 3,5-bismonophosphate(4-) + Sulfite in the cytosol. Adenosine phosphosulfate reductase (Menaquinol) (EC 1.8.4.8), encoded by 1181760.3.4077_12.peg.
- alpha-D-Glucosyl-1,6-alpha-D-glucosyl-1,6-alpha-D-glucosyl-1,3-1-O- alkyl-2-O-acylglycerol + Phosphoadenosine phosphosulfate ⇌ 6-Sulfo-alpha-D-glucosyl-1,6-alpha-D-glucosyl-1,6-alpha-D-glucosyl- 1,3-1-O-alkyl-2-O-acylglycerol + H+ + adenosine 3,5-bismonophosphate(4-) in the cytosol. 3-Phosphoadenylylsulfate:triglucosyl-1-O-alkyl-2-O-acylglycerol 6-sulfotransferase, encoded by WP_000459865.1.
- 5 H+ + 3 NADPH + Sulfite → 3 H2O + Hydrogen sulfide + 3 NADP+ in the cytosol. sulfite reductase (NADPH2) (EC 1.8.1.2), encoded by 1181760.3.4078_14.peg or 1181760.3.4079_15.peg.
- 2 Reduced glutathione + thiosulfate(2-) ⇌ Oxidized glutathione + Hydrogen sulfide + Sulfite in the cytosol. Thiosulfate thiol sulfurtransferase, encoded by WP_000144571.1. MetaNetX MNXR84885.
- hydrogen cyanide + thiosulfate(2-) ⇌ H+ + Sulfite + thiocyanate in the cytosol. Thiosulfate Sulfurtransferase (EC 2.8.1.1), encoded by A173_RS01815. MetaNetX MNXR68599.
- 2 Aryl thiol + Hydroperoxide ⇌ H2O + alcohol + Oxidized thiol-containing reductant (R-S-S-R) in the cytosol. thiol-containing-reductant:hydroperoxide oxidoreductase, encoded by WP_001068682.1 or WP_000152307.1.
- Acetoacetate + Coenzyme M + NADP+ ⇌ CO2 + NADPH + 2-(2-Oxopropylthio)ethanesulfonate in the cytosol. 2-mercaptoethanesulfonate,acetoacetate:NADP+ oxidoreductase, encoded by WP_000537432.1.
- H2O + S-Methyl-3-phospho-1-thio-D-glycerate ⇌ H+ + S-Methyl-1-thio-D-glycerate + phosphate in the cytosol. S-Methyl-3-phospho-1-thio-D-glycerate phosphohydrolase, encoded by WP_001031712.1 or A173_RS02015.
- phosphate + Sulfoacetaldehyde → Acetyl phosphate + H+ + Sulfite in the cytosol. Sulfoacetaldehyde acetyltransferase (EC 2.3.3.15), encoded by A173_RS18045 or WP_001285915.1.
- ATP + GTP + H2O + sulfate → 5-adenylyl sulfate(2-) + GDP + phosphate + Diphosphate in the cytosol. Sulfate adenyltransferase (EC 2.7.7.4), encoded by (A173_RS05605 or WP_000372397.1) and A173_RS05610. MetaNetX MNXR69878.
- 2-Oxoglutarate + O2 + Taurine → Aminoacetaldehyde + CO2 + H+ + Sulfite + Succinate in the cytosol. Taurine dioxygenase (EC 1.14.11.17), encoded by A173_RS17945. MetaNetX MNXR69939.
- Reduced FMN + O2 + Taurine → Aminoacetaldehyde + FMN + H2O + H+ + Sulfite in the cytosol. FMN-dependent monooxygenase taurine, encoded by WP_000055976.1 or A173_RS15490. MetaNetX MNXR82821.
- H2O + Phosphoadenosine phosphosulfate + Reduced thioredoxin → AMP + 2 H+ + phosphate + Sulfite + Oxidized thioredoxin in the cytosol. AMP,sulfite:thioredoxin-disulfide oxidoreductase(adenosine-5-phosphosulfate-forming) (EC 1.8.4.10), encoded by A173_RS05590 and unknown gene. MetaNetX MNXR81713.
- H+ + NADPH + Oxidized thioredoxin ⇌ NADP+ + Reduced thioredoxin in the cytosol. Thioredoxin reductase (EC 1.8.1.9), encoded by A173_RS15705 or WP_001177183.1 or WP_001182766.1. MetaNetX MNXR84310.

Subsystem: Sulfur metabolism